One subsystem of AGORA2 Bacteroides sp 2 1 7, a genome-scale metabolic model of Bacteroides sp 2 1 7, version 2.01: 12 reactions and 15 genes.

1. 3-deoxy-D-arabino-heptulosonate 7-phosphate synthetase, EC 4.1.2.15
   D-Erythrose 4-phosphate + Water + Phosphoenolpyruvate → 2-Dehydro-3-deoxy-D-arabino-heptonate 7-phosphate + hydrogenphosphate  (cytosol)
   Genes: 457388.5.peg.983
   MetaNetX MNXR1486

2. 3-dehydroquinate synthase, EC 4.2.3.4
   2-Dehydro-3-deoxy-D-arabino-heptonate 7-phosphate → 3-Dehydroquinate + hydrogenphosphate  (cytosol)
   Genes: 457388.5.peg.3389
   MetaNetX MNXR1594

3. 3-dehydroquinate dehydratase, irreversible, EC 4.2.1.10
   3-Dehydroquinate → 3-Dehydroshikimate + Water  (cytosol)
   Genes: 457388.5.peg.279
   MetaNetX MNXR55233

4. shikimate dehydrogenase, EC 1.1.1.25
   3-Dehydroshikimate + proton + Nicotinamide adenine dinucleotide phosphate - reduced ⇌ Nicotinamide adenine dinucleotide phosphate + Shikimate  (cytosol)
   Genes: 457388.5.peg.2062
   MetaNetX MNXR55917

5. shikimate kinase, EC 2.7.1.71
   ATP + Shikimate → ADP + proton + Shikimate 5-phosphate  (cytosol)
   Genes: 457388.5.3894_1.peg
   MetaNetX MNXR4842

6. 3-phosphoshikimate 1-carboxyvinyltransferase, EC 2.5.1.19
   Phosphoenolpyruvate + Shikimate 5-phosphate ⇌ 5-O-(1-Carboxyvinyl)-3-phosphoshikimate + hydrogenphosphate  (cytosol)
   Genes: 457388.5.384_6.peg
   MetaNetX MNXR4464

7. chorismate synthase, EC 4.2.3.5
   5-O-(1-Carboxyvinyl)-3-phosphoshikimate → chorismate + hydrogenphosphate  (cytosol)
   Genes: 457388.5.2146_9.peg
   MetaNetX MNXR1160

8. chorismate mutase, EC 5.4.99.5
   chorismate → Prephenate  (cytosol)
   Genes: 457388.5.983.peg
   MetaNetX MNXR1159

9. L-arogenate:2-oxoglutarate aminotransferase, EC 2.6.1.57
   L-Arogenate + Oxaloacetate ⇌ L-aspartate + Prephenate  (cytosol)
   Genes: 457388.5.1103_21.peg or 457388.5.1524_20.peg or 457388.5.2096_21.peg or 457388.5.68_21.peg or 457388.5.984_16_21.peg or 457388.5.984_16_21.peg
   MetaNetX MNXR8691

10. prephenate dehydratase, EC 4.2.1.51
   proton + Prephenate → Carbon dioxide + Water + keto-phenylpyruvate  (cytosol)
   Genes: 457388.5.985_13.peg
   MetaNetX MNXR4404

11. Phenylalanine Transaminase, EC 2.6.1.1, 2.6.1.42, 2.6.1.5, 2.6.1.57, 2.6.1.58, 2.6.1.9
   2-Oxoglutarate + L-phenylalanine ⇌ L-glutamate + keto-phenylpyruvate  (cytosol)
   Genes: 457388.5.1103_21.peg or 457388.5.1524_20.peg or 457388.5.2096_21.peg or 457388.5.68_21.peg or 457388.5.984_16_21.peg or 457388.5.984_16_21.peg
   Rhea 25155; KEGG R00694; MetaNetX MNXR102631

12. Phenylpyruvate:Oxygen Oxidoreductase (Hydroxylating, Decarboxylating), EC 1.13.11.27
   O2 + keto-phenylpyruvate → 2-Hydroxyphenylacetate + Carbon dioxide  (cytosol)
   Genes: 457388.5.peg.3824
   Rhea 31110; KEGG R01372; MetaNetX MNXR103126

Genes: 457388.5.983.peg, 457388.5.2146_9.peg, 457388.5.peg.983, 457388.5.peg.3389, 457388.5.peg.279, 457388.5.1103_21.peg, 457388.5.1524_20.peg, 457388.5.2096_21.peg, 457388.5.68_21.peg, 457388.5.984_16_21.peg, 457388.5.985_13.peg, 457388.5.peg.3824, 457388.5.384_6.peg, 457388.5.peg.2062, 457388.5.3894_1.peg

Subsystem: Phenylalanine metabolism